Cardiolipin Biosynthesis CL(8:0/12:0/a-21:0/24:0) (SMP0227302)

Organism: Homo sapiens
Category: Metabolite Pathway / Metabolic

Description
Cardiolipin (CL) is an important component of the inner mitochondrial membrane where it constitutes about 20% of the total lipid composition. It is essential for the optimal function of numerous enzymes that are involved in mitochondrial energy metabolism (Wikipedia). Cardiolipin biosynthesis occurs mainly in the mitochondria, but there also exists an alternative synthesis route for CDP-diacylglycerol that takes place in the endoplasmic reticulum. This second route may supplement this pathway. All membrane-localized enzymes are coloured dark green in the image. First, dihydroxyacetone phosphate (or glycerone phosphate) from glycolysis is used by the cytosolic enzyme glycerol-3-phosphate dehydrogenase [NAD(+)] to synthesize sn-glycerol 3-phosphate. Second, the mitochondrial outer membrane enzyme glycerol-3-phosphate acyltransferase esterifies an acyl-group to the sn-1 position of sn-glycerol 3-phosphate to form 1-acyl-sn-glycerol 3-phosphate (lysophosphatidic acid or LPA). Third, the enzyme 1-acyl-sn-glycerol-3-phosphate acyltransferase converts LPA into phosphatidic acid (PA or 1,2-diacyl-sn-glycerol 3-phosphate) by esterifying an acyl-group to the sn-2 position of the glycerol backbone. PA is then transferred to the inner mitochondrial membrane to continue cardiolipin synthesis. Fourth, magnesium-dependent phosphatidate cytidylyltransferase catalyzes the conversion of PA into CDP-diacylglycerol. Fifth, CDP-diacylglycerol--glycerol-3-phosphate 3-phosphatidyltransferase synthesizes phosphatidylglycerophosphate (PGP). Sixth, phosphatidylglycerophosphatase and protein-tyrosine phosphatase dephosphorylates PGP to form phosphatidylglycerol (PG). Last, cardiolipin synthase catalyzes the synthesis of cardiolipin by transferring a phosphatidyl group from a second CDP-diacylglycerol to PG. It requires a divalent metal cation cofactor.

References
PMID 16678169, PMID 21173190, PMID 22409430, PMID 18238778, PMID 16460752, PMID 24549054, PMID 7772607, PMID 14702039, PMID 17974005